KBase model GCF_000183725.1: Propanoate metabolism
Organism: Sulfuricurvum kujiense DSM 16994
5 reactions and 3 genes.
The model file names no subsystems; reactions are grouped by the subsystem or pathway that their identifiers have in BiGG, VMH, KEGG or MetaCyc, so a group may be only a fragment of its pathway.

1. ATP:propanoate adenylyltransferase (rxn00986_c0), EC 6.2.1.1, 6.2.1.17
   PPi + Propionyladenylate => ATP + Propionate  (cytosol)
   Genes: SULKU_RS09175

2. Propanoate:CoA ligase (ADP-forming) (rxn00669_c0), EC 6.2.1.13
   ATP + CoA + Propionate <=> ADP + Phosphate + Propionyl-CoA  (cytosol)
   Genes: SULKU_RS09175

3. propanoyl-CoA:phosphate propanoyltransferase (rxn00670_c0), EC 2.3.1.-, 2.3.1.222, 2.3.1.8
   Phosphate + Propionyl-CoA <=> CoA + Propionyl phosphate  (cytosol)
   Genes: SULKU_RS06445

4. ATP:propanoate phosphotransferase (rxn00985_c0), EC 2.7.2.1, 2.7.2.15
   ATP + Propionate <=> ADP + Propionyl phosphate  (cytosol)
   Genes: SULKU_RS06440

5. Propionyladenylate:CoA propionyltransferase (rxn00675_c0), EC 6.2.1.1, 6.2.1.17
   CoA + Propionyladenylate => AMP + H+ + Propionyl-CoA  (cytosol)
   Genes: SULKU_RS09175